A KEGG organism pathway
Organism: Mycoplasmopsis fermentans JER (Prokaryotes > Bacteria > Mycoplasmatota > Mycoplasmopsis)
Derived from the reference map by orthology, which does not show that the pathway is active here.

[Reactions]
  D-Fructose 6-phosphate => D-Fructose 1,6-bisphosphate. ATP + D-Fructose 6-phosphate <=> ADP + D-Fructose 1,6-bisphosphate (R00756, EC 2.7.1.11). Catalysed by 6-phosphofructokinase 1: pfk (MFE_03980).
  D-Fructose 1,6-bisphosphate <=> D-Glyceraldehyde 3-phosphate. D-Fructose 1,6-bisphosphate <=> Glycerone phosphate + D-Glyceraldehyde 3-phosphate (R01068, EC 4.1.2.13). Catalysed by fructose-bisphosphate aldolase, class II: fba (MFE_01640).
  D-Glyceraldehyde 3-phosphate <=> Glycerone phosphate (R01015, EC 5.3.1.1). Catalysed by triosephosphate isomerase (TIM): tpiA (MFE_03840).
  D-Fructose 1-phosphate <=> Glycerone phosphate + D-Glyceraldehyde (R02568, EC 4.1.2.13). Catalysed by fructose-bisphosphate aldolase, class II: fba.
  D-Fructose 1-phosphate => D-Fructose 1,6-bisphosphate. ATP + D-Fructose 1-phosphate <=> ADP + D-Fructose 1,6-bisphosphate (R13203, EC 2.7.1.56). Catalysed by 1-phosphofructokinase: fruB (MFE_05780).
  D-Fructose => D-Fructose 1-phosphate. Protein N(pi)-phospho-L-histidine + D-Fructose <=> Protein histidine + D-Fructose 1-phosphate (R03232, EC 2.7.1.202). Catalysed by fructose PTS system EIIA component: MFE_04370; fructose PTS system EIIBC or EIIC component: fruA (MFE_05770).
  D-Allose 6-phosphate <=> D-Allulose 6-phosphate (R09030, EC 5.3.1.6). Catalysed by ribose 5-phosphate isomerase B: rpiB (MFE_00840).

The pathway described above: Fructose and mannose metabolism - Mycoplasmopsis fermentans JER
KEGG pathway mfr00051
Class: Metabolism > Carbohydrate metabolism
